2702.185 (emmamglass/bacterialvaginosis_interactions): Selenocompound metabolism
Organism: Gardnerella vaginalis
4 reactions and 10 genes.
The model file names no subsystems; reactions are grouped by the subsystem or pathway that their identifiers have in BiGG, VMH, KEGG or MetaCyc, so a group may be only a fragment of its pathway.
Gene identifiers with a prefix, such as gak:X907_0578, appear to be sequence matches in KEGG and can belong to other species.

reaction | equation | compartment | EC | gene rule | PMID
rxn23129_c: ATP:selenate adenylyltransferase | Selenate + ATP <=> PPi + Adenylylselenate | cytosol | 2.7.7.4 | gak:X907_0578 or azt:TSH58p_03810 or abq:ABAZ39_06030 or rpe:RPE_1761 | -
rxn32752_c: Hydrogen selenide:NADP+ oxidoreductase | Selenite + 3 NADPH + 4 H+ <=> Selenide + 3 H2O + 3 NADP | cytosol | 1.8.1.-, 1.8.1.9 | psyh:D0S48_18060 or gvg:HMPREF0421_20118 or mhad:B586_13235 or cmr:Cycma_1744 | -
rxn16213_c: methaneselenol:NADP+ oxidoreductase | Methylselenic acid + 2 NADPH + 3 H+ <=> Methaneselenol + 2 H2O + 2 NADP | cytosol | 1.8.1.9 | psyh:D0S48_18060 or gvg:HMPREF0421_20118 or mhad:B586_13235 or cmr:Cycma_1744 | -
rxn16206_c: 5-methyltetrahydropteroyltri-L-glutamate:L-selenohomocysteine Se-methyltransferase | 5-Methyltetrahydropteroyltri-L-glutamate + Selenohomocysteine <=> Tetrahydropteroyltri-L-glutamate + Selenomethionine | cytosol | 2.1.1.13, 2.1.1.14 | daa:AKL17_2636 or gvh:HMPREF9231_0819 | -

Genes: gak:X907_0578, azt:TSH58p_03810, abq:ABAZ39_06030, rpe:RPE_1761, psyh:D0S48_18060, gvg:HMPREF0421_20118, mhad:B586_13235, cmr:Cycma_1744, daa:AKL17_2636, gvh:HMPREF9231_0819